Reactions with no subsystem in Campylobacter jejuni subsp. jejuni NCTC 11168 = ATCC 700819 (part 2 of 3)
Subsystem of Campylobacter_jejuni_subsp._jejuni_NCTC_11168_SEED_model (yw595/SEED), a genome-scale metabolic model of Campylobacter jejuni subsp. jejuni NCTC 11168 = ATCC 700819. It holds 455 reactions and 170 genes.

reaction | equation | compartment | EC | gene rule | PMID
rxn09102: phosphatidylglycerol phosphate phosphatase (n-C14:0) | H2O + Phosphatidylglycerophosphate ditetradecanoyl → Phosphate + H+ + Phosphatidylglycerol ditetradecanoyl | cytosol | 3.1.3.27 | peg.1516 | -
rxn05385: 5-methyl-3-oxo-hexanoyl-ACP:NADP+ oxidoreductase | NADPH + H+ + 5-methyl-3-oxo-hexanoyl-ACP ⇌ NADP + 5-methyl-3-hydroxy-hexanoyl-ACP | cytosol | 1.1.1.0 | (peg.403) or (peg.746) | -
rxn05386: 5-methyl-3-hydroxy-hexanoyl-ACP hydro-lyase | 5-methyl-3-hydroxy-hexanoyl-ACP ⇌ H2O + 5-methyl-trans-hex-2-enoyl-ACP | cytosol | 4.2.1.0 | peg.245 | -
rxn05439: 5-methyl-trans-hex-2-enoyl-ACP:NAD+ oxidoreductase (A-specific) | NADH + H+ + 5-methyl-trans-hex-2-enoyl-ACP → NAD + 5-methyl-hexanoyl-ACP | cytosol | 1.3.1.0 | peg.1319 | -
rxn05388: 5-methyl-hexanoyl-ACP:malonyl-[acyl-carrier-protein] C-acyltransferase (decarboxylating) | H+ + Malonyl-acyl-carrierprotein- + 5-methyl-hexanoyl-ACP → CO2 + ACP + 7-methyl-3-oxo-octanoyl-ACP | cytosol | 2.3.1.0 | (peg.1227 and peg.410) or (peg.297 and peg.410) | -
rxn05389: 7-methyl-3-oxo-octanoyl-ACP:NADP+ oxidoreductase | NADPH + H+ + 7-methyl-3-oxo-octanoyl-ACP ⇌ NADP + 7-methyl-3-hydroxy-octanoyl-ACP | cytosol | 1.1.1.0 | (peg.403) or (peg.746) | -
rxn05390: 7-methyl-3-hydroxy-octanoyl-ACP hydro-lyase | 7-methyl-3-hydroxy-octanoyl-ACP ⇌ H2O + 7-methyl-trans-oct-2-enoyl-ACP | cytosol | 4.2.1.0 | peg.245 | -
rxn05440: 7-methyl-trans-oct-2-enoyl-ACP:NAD+ oxidoreductase (A-specific) | NADH + H+ + 7-methyl-trans-oct-2-enoyl-ACP → NAD + 7-methyl-octanoyl-ACP | cytosol | 1.3.1.0 | peg.1319 | -
rxn05392: 7-methyl-octanoyl-ACP:malonyl-[acyl-carrier-protein] C-acyltransferase (decarboxylating) | H+ + Malonyl-acyl-carrierprotein- + 7-methyl-octanoyl-ACP → CO2 + ACP + 9-methyl-3-oxo-decanoyl-ACP | cytosol | 2.3.1.0 | (peg.1227 and peg.410) or (peg.297 and peg.410) | -
rxn05393: 9-methyl-3-oxo-decanoyl-ACP:NADP+ oxidoreductase | NADPH + H+ + 9-methyl-3-oxo-decanoyl-ACP ⇌ NADP + 9-methyl-3-hydroxy-decanoyl-ACP | cytosol | 1.1.1.0 | (peg.403) or (peg.746) | -
rxn05394: 9-methyl-3-hydroxy-decanoyl-ACP hydro-lyase | 9-methyl-3-hydroxy-decanoyl-ACP ⇌ H2O + 9-methyl-trans-dec-2-enoyl-ACP | cytosol | 4.2.1.0 | peg.245 | -
rxn05441: 9-methyl-trans-dec-2-enoyl-ACP:NAD+ oxidoreductase (A-specific) | NADH + H+ + 9-methyl-trans-dec-2-enoyl-ACP → NAD + 9-methyl-decanoyl-ACP | cytosol | 1.3.1.0 | peg.1319 | -
rxn05396: 9-methyl-decanoyl-ACP:malonyl-[acyl-carrier-protein] C-acyltransferase (decarboxylating) | H+ + Malonyl-acyl-carrierprotein- + 9-methyl-decanoyl-ACP → CO2 + ACP + 11-methyl-3-oxo-dodecanoyl-ACP | cytosol | 2.3.1.0 | (peg.1227 and peg.410) or (peg.297 and peg.410) | -
rxn05397: 11-methyl-3-oxo-dodecanoyl-ACP:NADP+ oxidoreductase | NADPH + H+ + 11-methyl-3-oxo-dodecanoyl-ACP ⇌ NADP + 11-methyl-3-hydroxy-dodecanoyl-ACP | cytosol | 1.1.1.0 | (peg.403) or (peg.746) | -
rxn05398: 11-methyl-3-hydroxy-dodecanoyl-ACP hydro-lyase | 11-methyl-3-hydroxy-dodecanoyl-ACP ⇌ H2O + 11-methyl-trans-dodec-2-enoyl-ACP | cytosol | 4.2.1.0 | peg.245 | -
rxn05442: 11-methyl-trans-dodec-2-enoyl-ACP:NAD+ oxidoreductase (A-specific) | NADH + H+ + 11-methyl-trans-dodec-2-enoyl-ACP → NAD + 11-methyl-dodecanoyl-ACP | cytosol | 1.3.1.0 | peg.1319 | -
rxn05400: 11-methyl-dodecanoyl-ACP:malonyl-[acyl-carrier-protein] C-acyltransferase (decarboxylating) | H+ + Malonyl-acyl-carrierprotein- + 11-methyl-dodecanoyl-ACP → CO2 + ACP + 13-methyl-3-oxo-tetra-decanoyl-ACP | cytosol | 2.3.1.0 | (peg.1227 and peg.410) or (peg.297 and peg.410) | -
rxn05401: 13-methyl-3-oxo-tetra-decanoyl-ACP:NADP+ oxidoreductase | NADPH + H+ + 13-methyl-3-oxo-tetra-decanoyl-ACP ⇌ NADP + 13-methyl-3-hydroxy-tetra-decanoyl-ACP | cytosol | 1.1.1.0 | (peg.403) or (peg.746) | -
rxn05402: 13-methyl-3-hydroxy-tetra-decanoyl-ACP hydro-lyase | 13-methyl-3-hydroxy-tetra-decanoyl-ACP ⇌ H2O + 13-methyl-trans-tetra-dec-2-enoyl-ACP | cytosol | 4.2.1.0 | peg.245 | -
rxn05443: 13-methyl-trans-tetra-dec-2-enoyl-ACP:NAD+ oxidoreductase (A-specific) | NADH + H+ + 13-methyl-trans-tetra-dec-2-enoyl-ACP → NAD + 13-methyl-tetra-decanoyl-ACP | cytosol | 1.3.1.0 | peg.1319 | -
rxn05404: 13-methyl-tetra-decanoyl-ACP:malonyl-[acyl-carrier-protein] C-acyltransferase (decarboxylating) | H+ + Malonyl-acyl-carrierprotein- + 13-methyl-tetra-decanoyl-ACP → CO2 + ACP + 15-methyl-3-oxo-hexa-decanoyl-ACP | cytosol | 2.3.1.0 | (peg.1227 and peg.410) or (peg.297 and peg.410) | -
rxn05405: 15-methyl-3-oxo-hexa-decanoyl-ACP:NADP+ oxidoreductase | NADPH + H+ + 15-methyl-3-oxo-hexa-decanoyl-ACP ⇌ NADP + 15-methyl-3-hydroxy-hexa-decanoyl-ACP | cytosol | 1.1.1.0 | (peg.403) or (peg.746) | -
rxn05406: 15-methyl-3-hydroxy-hexa-decanoyl-ACP hydro-lyase | 15-methyl-3-hydroxy-hexa-decanoyl-ACP ⇌ H2O + 15-methyl-trans-hexa-dec-2-enoyl-ACP | cytosol | 4.2.1.0 | peg.245 | -
rxn05444: 15-methyl-trans-hexa-dec-2-enoyl-ACP:NAD+ oxidoreductase (A-specific) | NADH + H+ + 15-methyl-trans-hexa-dec-2-enoyl-ACP → NAD + 15-methyl-hexa-decanoyl-ACP | cytosol | 1.3.1.0 | peg.1319 | -
rxn05360: 4-methyl-3-oxo-hexanoyl-ACP:NADP+ oxidoreductase | NADPH + H+ + 4-methyl-3-oxo-hexanoyl-ACP ⇌ NADP + 4-methyl-3-hydroxy-hexanoyl-ACP | cytosol | 1.1.1.0 | (peg.403) or (peg.746) | -
rxn05361: 4-methyl-3-hydroxy-hexanoyl-ACP hydro-lyase | 4-methyl-3-hydroxy-hexanoyl-ACP ⇌ H2O + 4-methyl-trans-hex-2-enoyl-ACP | cytosol | 4.2.1.0 | peg.245 | -
rxn05433: 4-methyl-trans-hex-2-enoyl-ACP:NAD+ oxidoreductase (A-specific) | NADH + H+ + 4-methyl-trans-hex-2-enoyl-ACP → NAD + 4-methyl-hexanoyl-ACP | cytosol | 1.3.1.0 | peg.1319 | -
rxn05363: 4-methyl-hexanoyl-ACP:malonyl-[acyl-carrier-protein] C-acyltransferase (decarboxylating) | H+ + Malonyl-acyl-carrierprotein- + 4-methyl-hexanoyl-ACP → CO2 + ACP + 6-methyl-3-oxo-octanoyl-ACP | cytosol | 2.3.1.0 | (peg.1227 and peg.410) or (peg.297 and peg.410) | -
rxn05364: 6-methyl-3-oxo-octanoyl-ACP:NADP+ oxidoreductase | NADPH + H+ + 6-methyl-3-oxo-octanoyl-ACP ⇌ NADP + 6-methyl-3-hydroxy-octanoyl-ACP | cytosol | 1.1.1.0 | (peg.403) or (peg.746) | -
rxn05365: 6-methyl-3-hydroxy-octanoyl-ACP hydro-lyase | 6-methyl-3-hydroxy-octanoyl-ACP ⇌ H2O + 6-methyl-trans-oct-2-enoyl-ACP | cytosol | 4.2.1.0 | peg.245 | -
rxn05434: 6-methyl-trans-oct-2-enoyl-ACP:NAD+ oxidoreductase (A-specific) | NADH + H+ + 6-methyl-trans-oct-2-enoyl-ACP → NAD + 6-methyl-octanoyl-ACP | cytosol | 1.3.1.0 | peg.1319 | -
rxn05367: 6-methyl-octanoyl-ACP:malonyl-[acyl-carrier-protein] C-acyltransferase (decarboxylating) | H+ + Malonyl-acyl-carrierprotein- + 6-methyl-octanoyl-ACP → CO2 + ACP + 8-methyl-3-oxo-decanoyl-ACP | cytosol | 2.3.1.0 | (peg.1227 and peg.410) or (peg.297 and peg.410) | -
rxn05368: 8-methyl-3-oxo-decanoyl-ACP:NADP+ oxidoreductase | NADPH + H+ + 8-methyl-3-oxo-decanoyl-ACP ⇌ NADP + 8-methyl-3-hydroxy-decanoyl-ACP | cytosol | 1.1.1.0 | (peg.403) or (peg.746) | -
rxn05369: 8-methyl-3-hydroxy-decanoyl-ACP hydro-lyase | 8-methyl-3-hydroxy-decanoyl-ACP ⇌ H2O + 8-methyl-trans-dec-2-enoyl-ACP | cytosol | 4.2.1.0 | peg.245 | -
rxn05435: 8-methyl-trans-dec-2-enoyl-ACP:NAD+ oxidoreductase (A-specific) | NADH + H+ + 8-methyl-trans-dec-2-enoyl-ACP → NAD + 8-methyl-decanoyl-ACP | cytosol | 1.3.1.0 | peg.1319 | -
rxn05371: 8-methyl-decanoyl-ACP:malonyl-[acyl-carrier-protein] C-acyltransferase (decarboxylating) | H+ + Malonyl-acyl-carrierprotein- + 8-methyl-decanoyl-ACP → CO2 + ACP + 10-methyl-3-oxo-dodecanoyl-ACP | cytosol | 2.3.1.0 | (peg.1227 and peg.410) or (peg.297 and peg.410) | -
rxn05372: 10-methyl-3-oxo-dodecanoyl-ACP:NADP+ oxidoreductase | NADPH + H+ + 10-methyl-3-oxo-dodecanoyl-ACP ⇌ NADP + 10-methyl-3-hydroxy-dodecanoyl-ACP | cytosol | 1.1.1.0 | (peg.403) or (peg.746) | -
rxn05373: 10-methyl-3-hydroxy-dodecanoyl-ACP hydro-lyase | 10-methyl-3-hydroxy-dodecanoyl-ACP ⇌ H2O + 10-methyl-trans-dodec-2-enoyl-ACP | cytosol | 4.2.1.0 | peg.245 | -
rxn05436: 10-methyl-trans-dodec-2-enoyl-ACP:NAD+ oxidoreductase (A-specific) | NADH + H+ + 10-methyl-trans-dodec-2-enoyl-ACP → NAD + 10-methyl-dodecanoyl-ACP | cytosol | 1.3.1.0 | peg.1319 | -
rxn05375: 10-methyl-dodecanoyl-ACP:malonyl-[acyl-carrier-protein] C-acyltransferase (decarboxylating) | H+ + Malonyl-acyl-carrierprotein- + 10-methyl-dodecanoyl-ACP → CO2 + ACP + 12-methyl-3-oxo-tetra-decanoyl-ACP | cytosol | 2.3.1.0 | (peg.1227 and peg.410) or (peg.297 and peg.410) | -
rxn05376: 12-methyl-3-oxo-tetra-decanoyl-ACP:NADP+ oxidoreductase | NADPH + H+ + 12-methyl-3-oxo-tetra-decanoyl-ACP ⇌ NADP + 12-methyl-3-hydroxy-tetra-decanoyl-ACP | cytosol | 1.1.1.0 | (peg.403) or (peg.746) | -
rxn05377: 12-methyl-3-hydroxy-tetra-decanoyl-ACP hydro-lyase | 12-methyl-3-hydroxy-tetra-decanoyl-ACP ⇌ H2O + 12-methyl-trans-tetra-dec-2-enoyl-ACP | cytosol | 4.2.1.0 | peg.245 | -
rxn05437: 12-methyl-trans-tetra-dec-2-enoyl-ACP:NAD+ oxidoreductase (A-specific) | NADH + H+ + 12-methyl-trans-tetra-dec-2-enoyl-ACP → NAD + 12-methyl-tetra-decanoyl-ACP | cytosol | 1.3.1.0 | peg.1319 | -
rxn05379: 12-methyl-tetra-decanoyl-ACP:malonyl-[acyl-carrier-protein] C-acyltransferase (decarboxylating) | H+ + Malonyl-acyl-carrierprotein- + 12-methyl-tetra-decanoyl-ACP → CO2 + ACP + 14-methyl-3-oxo-hexa-decanoyl-ACP | cytosol | 2.3.1.0 | (peg.1227 and peg.410) or (peg.297 and peg.410) | -
rxn05380: 14-methyl-3-oxo-hexa-decanoyl-ACP:NADP+ oxidoreductase | NADPH + H+ + 14-methyl-3-oxo-hexa-decanoyl-ACP ⇌ NADP + 14-methyl-3-hydroxy-hexa-decanoyl-ACP | cytosol | 1.1.1.0 | (peg.403) or (peg.746) | -
rxn05381: 14-methyl-3-hydroxy-hexa-decanoyl-ACP hydro-lyase | 14-methyl-3-hydroxy-hexa-decanoyl-ACP ⇌ H2O + 14-methyl-trans-hexa-dec-2-enoyl-ACP | cytosol | 4.2.1.0 | peg.245 | -
rxn05438: 14-methyl-trans-hexa-dec-2-enoyl-ACP:NAD+ oxidoreductase (A-specific) | NADH + H+ + 14-methyl-trans-hexa-dec-2-enoyl-ACP → NAD + 14-methyl-hexa-decanoyl-ACP | cytosol | 1.3.1.0 | peg.1319 | -
rxn05410: 4-methyl-3-oxo-pentanoyl-ACP:NADP+ oxidoreductase | NADPH + H+ + 4-methyl-3-oxo-pentanoyl-ACP ⇌ NADP + 4-methyl-3-hydroxy-pentanoyl-ACP | cytosol | 1.1.1.0 | (peg.403) or (peg.746) | -
rxn05411: 4-methyl-3-hydroxy-pentanoyl-ACP hydro-lyase | 4-methyl-3-hydroxy-pentanoyl-ACP ⇌ H2O + 4-methyl-trans-pent-2-enoyl-ACP | cytosol | 4.2.1.0 | peg.245 | -
rxn05445: 4-methyl-trans-pent-2-enoyl-ACP:NAD+ oxidoreductase (A-specific) | NADH + H+ + 4-methyl-trans-pent-2-enoyl-ACP → NAD + 4-methyl-pentanoyl-ACP | cytosol | 1.3.1.0 | peg.1319 | -
rxn05413: 4-methyl-pentanoyl-ACP:malonyl-[acyl-carrier-protein] C-acyltransferase (decarboxylating) | H+ + Malonyl-acyl-carrierprotein- + 4-methyl-pentanoyl-ACP → CO2 + ACP + 6-methyl-3-oxo-heptanoyl-ACP | cytosol | 2.3.1.0 | (peg.1227 and peg.410) or (peg.297 and peg.410) | -
rxn05414: 6-methyl-3-oxo-heptanoyl-ACP:NADP+ oxidoreductase | NADPH + H+ + 6-methyl-3-oxo-heptanoyl-ACP ⇌ NADP + 6-methyl-3-hydroxy-heptanoyl-ACP | cytosol | 1.1.1.0 | (peg.403) or (peg.746) | -
rxn05415: 6-methyl-3-hydroxy-heptanoyl-ACP hydro-lyase | 6-methyl-3-hydroxy-heptanoyl-ACP ⇌ H2O + 6-methyl-trans-hept-2-enoyl-ACP | cytosol | 4.2.1.0 | peg.245 | -
rxn05446: 6-methyl-trans-hept-2-enoyl-ACP:NAD+ oxidoreductase (A-specific) | NADH + H+ + 6-methyl-trans-hept-2-enoyl-ACP → NAD + 6-methyl-heptanoyl-ACP | cytosol | 1.3.1.0 | peg.1319 | -
rxn05417: 6-methyl-heptanoyl-ACP:malonyl-[acyl-carrier-protein] C-acyltransferase (decarboxylating) | H+ + Malonyl-acyl-carrierprotein- + 6-methyl-heptanoyl-ACP → CO2 + ACP + 8-methyl-3-oxo-nonanoyl-ACP | cytosol | 2.3.1.0 | (peg.1227 and peg.410) or (peg.297 and peg.410) | -
rxn05418: 8-methyl-3-oxo-nonanoyl-ACP:NADP+ oxidoreductase | NADPH + H+ + 8-methyl-3-oxo-nonanoyl-ACP ⇌ NADP + 8-methyl-3-hydroxy-nonanoyl-ACP | cytosol | 1.1.1.0 | (peg.403) or (peg.746) | -
rxn05419: 8-methyl-3-hydroxy-nonanoyl-ACP hydro-lyase | 8-methyl-3-hydroxy-nonanoyl-ACP ⇌ H2O + 8-methyl-trans-non-2-enoyl-ACP | cytosol | 4.2.1.0 | peg.245 | -
rxn05447: 8-methyl-trans-non-2-enoyl-ACP:NAD+ oxidoreductase (A-specific) | NADH + H+ + 8-methyl-trans-non-2-enoyl-ACP → NAD + 8-methyl-nonanoyl-ACP | cytosol | 1.3.1.0 | peg.1319 | -
rxn05421: 8-methyl-nonanoyl-ACP:malonyl-[acyl-carrier-protein] C-acyltransferase (decarboxylating) | H+ + Malonyl-acyl-carrierprotein- + 8-methyl-nonanoyl-ACP → CO2 + ACP + 10-methyl-3-oxo-undecanoyl-ACP | cytosol | 2.3.1.0 | (peg.1227 and peg.410) or (peg.297 and peg.410) | -
rxn05422: 10-methyl-3-oxo-undecanoyl-ACP:NADP+ oxidoreductase | NADPH + H+ + 10-methyl-3-oxo-undecanoyl-ACP ⇌ NADP + 10-methyl-3-hydroxy-undecanoyl-ACP | cytosol | 1.1.1.0 | (peg.403) or (peg.746) | -
rxn05423: 10-methyl-3-hydroxy-undecanoyl-ACP hydro-lyase | 10-methyl-3-hydroxy-undecanoyl-ACP ⇌ H2O + 10-methyl-trans-undec-2-enoyl-ACP | cytosol | 4.2.1.0 | peg.245 | -
rxn05448: 10-methyl-trans-undec-2-enoyl-ACP:NAD+ oxidoreductase (A-specific) | NADH + H+ + 10-methyl-trans-undec-2-enoyl-ACP → NAD + 10-methyl-undecanoyl-ACP | cytosol | 1.3.1.0 | peg.1319 | -
rxn05425: 10-methyl-undecanoyl-ACP:malonyl-[acyl-carrier-protein] C-acyltransferase (decarboxylating) | H+ + Malonyl-acyl-carrierprotein- + 10-methyl-undecanoyl-ACP → CO2 + ACP + 12-methyl-3-oxo-tridecanoyl-ACP | cytosol | 2.3.1.0 | (peg.1227 and peg.410) or (peg.297 and peg.410) | -
rxn05426: 12-methyl-3-oxo-tridecanoyl-ACP:NADP+ oxidoreductase | NADPH + H+ + 12-methyl-3-oxo-tridecanoyl-ACP ⇌ NADP + 12-methyl-3-hydroxy-tridecanoyl-ACP | cytosol | 1.1.1.0 | (peg.403) or (peg.746) | -
rxn05427: 12-methyl-3-hydroxy-tridecanoyl-ACP hydro-lyase | 12-methyl-3-hydroxy-tridecanoyl-ACP ⇌ H2O + 12-methyl-trans-tridec-2-enoyl-ACP | cytosol | 4.2.1.0 | peg.245 | -
rxn05449: 12-methyl-trans-tridec-2-enoyl-ACP:NAD+ oxidoreductase (A-specific) | NADH + H+ + 12-methyl-trans-tridec-2-enoyl-ACP → NAD + 12-methyl-tridecanoyl-ACP | cytosol | 1.3.1.0 | peg.1319 | -
rxn05429: 12-methyl-tridecanoyl-ACP:malonyl-[acyl-carrier-protein] C-acyltransferase (decarboxylating) | H+ + Malonyl-acyl-carrierprotein- + 12-methyl-tridecanoyl-ACP → CO2 + ACP + 14-methyl-3-oxo-pentadecanoyl-ACP | cytosol | 2.3.1.0 | (peg.1227 and peg.410) or (peg.297 and peg.410) | -
rxn05430: 14-methyl-3-oxo-pentadecanoyl-ACP:NADP+ oxidoreductase | NADPH + H+ + 14-methyl-3-oxo-pentadecanoyl-ACP ⇌ NADP + 14-methyl-3-hydroxy-pentadecanoyl-ACP | cytosol | 1.1.1.0 | (peg.403) or (peg.746) | -
rxn05431: 14-methyl-3-hydroxy-pentadecanoyl-ACP hydro-lyase | 14-methyl-3-hydroxy-pentadecanoyl-ACP ⇌ H2O + 14-methyl-trans-pentadec-2-enoyl-ACP | cytosol | 4.2.1.0 | peg.245 | -
rxn05450: 14-methyl-trans-pentadec-2-enoyl-ACP:NAD+ oxidoreductase (A-specific) | NADH + H+ + 14-methyl-trans-pentadec-2-enoyl-ACP → NAD + 14-methyl-pentadecanoyl-ACP | cytosol | 1.3.1.0 | peg.1319 | -
rxn09146: Phospholipase A2 (phosphatidate, n-C14:1) (periplasm) | H2O + 1,2-ditetradec-7-enoyl-sn-glycerol 3-phosphate ⇌ H+ + tetradecenoate + 1-tetradec-7-enoyl-sn-glycerol 3-phosphate | cytosol | 3.1.1.4 | peg.1639 | -
rxn09139: Phospholipase A1 (phosphatidylglycerol, n-C14:1) (periplasm) | H2O + Phosphatidylglycerol ditetradec-7-enoyl ⇌ H+ + tetradecenoate + 2-Acyl-sn-glycero-3-phosphoglycerol tetradec-7-enoyl | cytosol | 3.1.1.32 | peg.1639 | -
rxn09125: Phospholipase A1 (phosphatidate, n-C14:1) (periplasm) | H2O + 1,2-ditetradec-7-enoyl-sn-glycerol 3-phosphate ⇌ H+ + tetradecenoate + 2-tetradec-7-enoyl-sn-glycerol 3-phosphate | cytosol | 3.1.1.32 | peg.1639 | -
rxn09132: Phospholipase A1 (phosphatidylethanolamine, n-C14:1) (periplasm) | H2O + phosphatidylethanolamine ditetradec-7-enoyl ⇌ H+ + tetradecenoate + 2-Acyl-sn-glycero-3-phosphoethanolamine tetradec-7-enoyl | cytosol | 3.1.1.32 | peg.1639 | -
rxn09153: Phospholipase A2 (phosphatidylethanolamine, n-C14:1) (periplasm) | H2O + phosphatidylethanolamine ditetradec-7-enoyl ⇌ H+ + tetradecenoate + 1-Acyl-sn-glycero-3-phosphoethanolamine tetradec-7-enoyl | cytosol | 3.1.1.4 | peg.1639 | -
rxn09160: Phospholipase A2 (phosphatidylglycerol, n-C14:1) (periplasm) | H2O + Phosphatidylglycerol ditetradec-7-enoyl ⇌ H+ + tetradecenoate + 1-Acyl-sn-glycero-3-phosphoglycerol tetradec-7-enoyl | cytosol | 3.1.1.4 | peg.1639 | -
rxn08085: 1-tetradec-7-enoyl-sn-glycerol 3-phosphate O-acyltransferase (n-C14:1) | Tetradecenoyl-ACP + 1-tetradec-7-enoyl-sn-glycerol 3-phosphate → ACP + 1,2-ditetradec-7-enoyl-sn-glycerol 3-phosphate | cytosol | 2.3.1.51 | peg.479 | -
rxn08308: CDP-diacylglycerol synthetase (n-C14:1) | CTP + 1,2-ditetradec-7-enoyl-sn-glycerol 3-phosphate ⇌ PPi + CDP-1,2-ditetradec-7-enoylglycerol | cytosol | 2.7.7.41 | peg.1271 | -
rxn09207: Phosphatidylserine syntase (n-C14:1) | L-Serine + CDP-1,2-ditetradec-7-enoylglycerol → CMP + H+ + phosphatidylserine ditetradec-7-enoyl | cytosol | 2.7.8.8 | peg.1040 | -
rxn09199: Phosphatidylserine decarboxylase (n-C14:1) | 2 H+ + phosphatidylserine ditetradec-7-enoyl ⇌ CO2 + phosphatidylethanolamine ditetradec-7-enoyl | cytosol | 4.1.1.65 | peg.786 | -
rxn09110: Phosphatidylglycerol synthase (n-C14:1) | Glycerol-3-phosphate + CDP-1,2-ditetradec-7-enoylglycerol ⇌ CMP + Phosphatidylglycerophosphate ditetradec-7-enoyl | cytosol | 2.7.8.5 | peg.993 | -
rxn09103: phosphatidylglycerol phosphate phosphatase (n-C14:1) | H2O + Phosphatidylglycerophosphate ditetradec-7-enoyl → Phosphate + H+ + Phosphatidylglycerol ditetradec-7-enoyl | cytosol | 3.1.3.27 | peg.1516 | -
rxn08296: diacylglycerol kinase (n-C14:1) | ATP + 1,2-Diacyl-sn-glycerol ditetradec-7-enoyl ⇌ ADP + 1,2-ditetradec-7-enoyl-sn-glycerol 3-phosphate | cytosol | 2.7.1.107 | peg.229 | -
rxn08546: glycerol-3-phosphate acyltransferase (C12:0) | Glycerol-3-phosphate + Dodecanoyl-ACP → ACP + 1-dodecanoyl-sn-glycerol 3-phosphate | cytosol | 2.3.1.15 | peg.298 and peg.326 | -
rxn08083: 1-tetradecanoyl-sn-glycerol 3-phosphate O-acyltransferase (n-C12:0) | Dodecanoyl-ACP + 1-dodecanoyl-sn-glycerol 3-phosphate → ACP + 1,2-didodecanoyl-sn-glycerol 3-phosphate | cytosol | 2.3.1.51 | peg.479 | -
rxn08306: CDP-diacylglycerol synthetase (n-C12:0) | CTP + 1,2-didodecanoyl-sn-glycerol 3-phosphate ⇌ PPi + CDP-1,2-didodecanoylglycerol | cytosol | 2.7.7.41 | peg.1271 | -
rxn09108: Phosphatidylglycerol synthase (n-C12:0) | Glycerol-3-phosphate + CDP-1,2-didodecanoylglycerol ⇌ CMP + Phosphatidylglycerophosphate didodecanoyl | cytosol | 2.7.8.5 | peg.993 | -
rxn09101: phosphatidylglycerol phosphate phosphatase (n-C14:0) | H2O + Phosphatidylglycerophosphate didodecanoyl → Phosphate + H+ + Phosphatidylglycerol didodecanoyl | cytosol | 3.1.3.27 | peg.1516 | -
rxn09158: Phospholipase A2 (phosphatidylglycerol, n-C12:0) (periplasm) | H2O + Phosphatidylglycerol didodecanoyl ⇌ H+ + ddca + 1-Acyl-sn-glycero-3-phosphoglycerol dodecanoyl | cytosol | 3.1.1.4 | peg.1639 | -
rxn09130: Phospholipase A1 (phosphatidylethanolamine, n-C12:0) (periplasm) | H2O + phosphatidylethanolamine didodecanoyl ⇌ H+ + ddca + 2-Acyl-sn-glycero-3-phosphoethanolamine dodecanoyl | cytosol | 3.1.1.32 | peg.1639 | -
rxn09151: Phospholipase A2 (phosphatidylethanolamine, n-C12:0) (periplasm) | H2O + phosphatidylethanolamine didodecanoyl ⇌ H+ + ddca + 1-Acyl-sn-glycero-3-phosphoethanolamine dodecanoyl | cytosol | 3.1.1.4 | peg.1639 | -
rxn09123: Phospholipase A1 (phosphatidate, n-C12:0) (periplasm) | H2O + 1,2-didodecanoyl-sn-glycerol 3-phosphate ⇌ H+ + ddca + 2-dodecanoyl-sn-glycerol 3-phosphate | cytosol | 3.1.1.32 | peg.1639 | -
rxn09137: Phospholipase A1 (phosphatidylglycerol, n-C12:0) (periplasm) | H2O + Phosphatidylglycerol didodecanoyl ⇌ H+ + ddca + 2-Acyl-sn-glycero-3-phosphoglycerol dodecanoyl | cytosol | 3.1.1.32 | peg.1639 | -
rxn09144: Phospholipase A2 (phosphatidate, n-C12:0) (periplasm) | H2O + 1,2-didodecanoyl-sn-glycerol 3-phosphate ⇌ H+ + ddca + 1-dodecanoyl-sn-glycerol 3-phosphate | cytosol | 3.1.1.4 | peg.1639 | -
rxn09205: Phosphatidylserine syntase (n-C12:0) | L-Serine + CDP-1,2-didodecanoylglycerol → CMP + H+ + phosphatidylserine didodecanoyl | cytosol | 2.7.8.8 | peg.1040 | -
rxn09197: Phosphatidylserine decarboxylase (n-C12:0) | 2 H+ + phosphatidylserine didodecanoyl ⇌ CO2 + phosphatidylethanolamine didodecanoyl | cytosol | 4.1.1.65 | peg.786 | -
rxn08294: diacylglycerol kinase (n-C12:0) | ATP + 1,2-Diacyl-sn-glycerol didodecanoyl ⇌ ADP + 1,2-didodecanoyl-sn-glycerol 3-phosphate | cytosol | 2.7.1.107 | peg.229 | -
rxn12847: Gly-Try aminopeptidase | H2O + Gly-Tyr ⇌ Glycine + L-Tyrosine | cytosol | 3.4.11.2 | (peg.1557) or (peg.859) or (peg.908) | -
rxn12846: Gly-Phe aminopeptidase | H2O + Gly-Phe ⇌ Glycine + L-Phenylalanine | cytosol | 3.4.11.2 | (peg.1557) or (peg.859) or (peg.908) | -
rxn12637: aminopeptidase | H2O + gly-asp-L ⇌ Glycine + L-Aspartate | cytosol | 3.4.13.18 | (peg.1557) or (peg.859) or (peg.908) | -
rxn12845: Gly-Leu aminopeptidase | H2O + Gly-Leu ⇌ Glycine + L-Leucine | cytosol | 3.4.11.2 | (peg.1557) or (peg.859) or (peg.908) | -
rxn12635: aminopeptidase | H2O + Gly-Met ⇌ Glycine + L-Methionine | cytosol | 3.4.13.18 | (peg.1557) or (peg.859) or (peg.908) | -
rxn12844: Gly-Cys aminopeptidase | H2O + Gly-Cys ⇌ Glycine + L-Cysteine | cytosol | 3.4.11.2 | (peg.1557) or (peg.859) or (peg.908) | -
rxn12634: aminopeptidase | H2O + gly-glu-L ⇌ L-Glutamate + Glycine | cytosol | - | (peg.1557) or (peg.859) or (peg.908) | -
rxn12640: aminopeptidase | H2O + ala-L-glu-L ⇌ L-Glutamate + L-Alanine | cytosol | - | (peg.1557) or (peg.859) or (peg.908) | -
rxn02339: 4-Hydroxy-L-glutamate:2-oxoglutarate aminotransferase | 2-Oxoglutarate + 4-Hydroxy-L-glutamate ⇌ L-Glutamate + 4-Hydroxy-2-oxoglutarate | cytosol | 2.6.1.23 | (peg.139) or (peg.701) | -
rxn01210: 10-Formyltetrahydrofolate:L-glutamate ligase (ADP-forming) | ATP + L-Glutamate + 10-Formyltetrahydrofolate → ADP + Phosphate + H+ + 10-Formyl-THF-L-glutamate | cytosol | 6.3.2.12 | peg.1672 | -
rxn01636: N2-Acetyl-L-ornithine:L-glutamate N-acetyltransferase | L-Glutamate + N-Acetylornithine ⇌ Ornithine + N-Acetyl-L-glutamate | cytosol | 2.3.1.35 | GAPFILLING | -
rxn12636: aminopeptidase | H2O + H+ + met-L-ala-L ⇌ L-Alanine + L-Methionine | cytosol | - | (peg.1557) or (peg.859) or (peg.908) | -
rxn12644: aminopeptidase | H2O + ala-L-Thr-L ⇌ L-Alanine + L-Threonine | cytosol | - | (peg.1557) or (peg.859) or (peg.908) | -
rxn12643: aminopeptidase | H2O + Ala-Leu ⇌ L-Alanine + L-Leucine | cytosol | 3.4.13.18 | (peg.1557) or (peg.859) or (peg.908) | -
rxn12642: aminopeptidase | H2O + Ala-His ⇌ L-Alanine + L-Histidine | cytosol | 3.4.13.18 | (peg.1557) or (peg.859) or (peg.908) | -
rxn12639: aminopeptidase | H2O + Ala-Gln ⇌ L-Alanine + L-Glutamine | cytosol | 3.4.13.18 | (peg.1557) or (peg.859) or (peg.908) | -
rxn12641: aminopeptidase | H2O + L-alanylglycine ⇌ Glycine + L-Alanine | cytosol | 3.4.13.18 | (peg.1557) or (peg.859) or (peg.908) | -
rxn00650: membrane alanyl aminopeptidase | H2O + Cys-Gly ⇌ Glycine + L-Cysteine | cytosol | 3.4.11.2 | (peg.1557) or (peg.859) or (peg.908) | -
rxn12646: aminopeptidase | H2O + Gly-Gln ⇌ Glycine + L-Glutamine | cytosol | 3.4.13.18 | (peg.1557) or (peg.859) or (peg.908) | -
rxn12645: aminopeptidase | H2O + gly-asn-L ⇌ Glycine + L-Asparagine | cytosol | - | (peg.1557) or (peg.859) or (peg.908) | -
rxn05508: L-asparagine transport in via proton symport | H+ [extracellular] + L-Asparagine [extracellular] ⇌ H+ [cytosol] + L-Asparagine [cytosol] | several | - | peg.77 | -
rxn00414: Carbon-dioxide:L-glutamine amido-ligase (ADP-forming, | H2O + 2 ATP + L-Glutamine + H2CO3 → 2 ADP + Phosphate + L-Glutamate + H+ + Carbamoylphosphate | cytosol | 6.3.5.5 | peg.1410 and peg.250 | -
rxn01018: Carbamoyl-phosphate:L-aspartate carbamoyltransferase | L-Aspartate + Carbamoylphosphate → Phosphate + 2 H+ + N-Carbamoyl-L-aspartate | cytosol | 2.1.3.2 | peg.1024 | -
rxn01465: (S)-Dihydroorotate amidohydrolase | H2O + S-Dihydroorotate ⇌ H+ + N-Carbamoyl-L-aspartate | cytosol | 3.5.2.3 | peg.231 | -
rxn05144 | L-Glutamine + Glyceraldehyde3-phosphate + D-Ribulose5-phosphate → 3 H2O + Phosphate + Pyridoxal phosphate + L-Glutamate + 2 H+ | cytosol | - | GAPFILLING | -
rxn00566: L-Cysteine L-homocysteine-lyase (deaminating) | H2O + L-Cysteine → NH3 + Pyruvate + H2S | cytosol | 4.4.1.1 | peg.1313 and peg.1314 | -
rxn00904: L-Valine:pyruvate aminotransferase | Pyruvate + L-Valine ⇌ L-Alanine + 3-Methyl-2-oxobutanoate | cytosol | 2.6.1.66 | GAPFILLING | -
rxn12633: aminopeptidase | H2O + ala-L-asp-L ⇌ L-Alanine + L-Aspartate | cytosol | 3.4.13.18 | (peg.1557) or (peg.859) or (peg.908) | -
rxn02286: UDP-N-acetylmuramate:L-alanine ligase (ADP-forming) | ATP + L-Alanine + UDP-MurNAc → ADP + Phosphate + H+ + UDP-N-acetylmuramoyl-L-alanine | cytosol | 6.3.2.8 | peg.982 | -
rxn02008: UDP-N-acetylmuramoyl-L-alanine:D-glutamate ligase(ADP-forming) | ATP + D-Glutamate + UDP-N-acetylmuramoyl-L-alanine → ADP + Phosphate + H+ + UDP-N-acetylmuramoyl-L-alanyl-D-glutamate | cytosol | 6.3.2.9 | peg.400 | -
rxn05217: Aspartate-H+ symport | L-Aspartate [extracellular] + H+ [extracellular] ⇌ L-Aspartate [cytosol] + H+ [cytosol] | several | - | peg.77 | -
rxn00340: L-Aspartate:ammonia ligase (AMP-forming) | ATP + NH3 + L-Aspartate → PPi + AMP + L-Asparagine | cytosol | 6.3.1.1, 6.3.5.4 | GAPFILLING | -
rxn05119: L-aspartate:NAD+ oxidoreductase (deaminating) | NAD + L-Aspartate → NADH + 2 H+ + Iminoaspartate | cytosol | 1.4.1.21 | GAPFILLING | -
rxn02988: quinolinate synthase | Glycerone-phosphate + Iminoaspartate → 2 H2O + Phosphate + H+ + Quinolinate | cytosol | 2.5.1.72 | GAPFILLING | -
rxn02402: Nicotinate-nucleotide:pyrophosphate phosphoribosyltransferase | 2 H+ + PRPP + Quinolinate → CO2 + PPi + Nicotinate ribonucleotide | cytosol | 2.4.2.19 | GAPFILLING | -
rxn09310: thiazole phosphate synthesis | ATP + L-Tyrosine + L-Cysteine + 1-deoxy-D-xylulose5-phosphate → H2O + CO2 + PPi + AMP + L-Alanine + 4-Methyl-5--2-phosphoethyl-thiazole + 4-Hydroxy-benzylalcohol | cytosol | - | peg.213 and peg.972 and peg.973 and peg.974 and peg.975 | -
rxn00693: 5-Methyltetrahydrofolate:L-homocysteine S-methyltransferase | Homocysteine + 5-Methyltetrahydrofolate ⇌ L-Methionine + Tetrahydrofolate | cytosol | 2.1.1.14 | GAPFILLING | -
rxn00669: Propanoate:CoA ligase (ADP-forming) | ATP + CoA + Propionate ⇌ ADP + Phosphate + Propionyl-CoA | cytosol | 6.2.1.13 | peg.1446 | -
rxn01870: D-Fructose 1-phosphate D-glyceraldehyde-3-phosphate-lyase | D-fructose-1-phosphate ⇌ Glycerone-phosphate + D-Glyceraldehyde | cytosol | 4.1.2.13 | peg.558 | -
rxn10343: Mercury (Hg+2) ABC transporter | H2O [cytosol] + ATP [cytosol] + Hg2+ [cytosol] → ADP [cytosol] + Phosphate [cytosol] + H+ [cytosol] + Hg2+ [extracellular] | several | - | (peg.1080) or (peg.1086) | -
rxn05168: L-Valine-ABC transport | H2O [cytosol] + ATP [cytosol] + L-Valine [extracellular] → ADP [cytosol] + Phosphate [cytosol] + H+ [cytosol] + L-Valine [cytosol] | several | 3.6.3.22 | peg.942 and peg.943 and peg.944 and peg.945 and peg.947 | -
rxn00303: ATP:GTP 3'-pyrophosphotransferase | ATP + GTP ⇌ AMP + Guanosine 5'-triphosphate,3'-diphosphate | cytosol | 2.7.6.5 | peg.1197 | -
rxn05616: magnesium transport in/out via permease (no H+) | Mg_Mg [extracellular] → Mg_Mg [cytosol] | several | 1.A.35.-.- | peg.676 | -
rxn02186: 2,3-Dihydroxy-3-methylbutanoate:NADP+ oxidoreductase (isomerizing) | NADPH + H+ + ALCTT ⇌ NADP + 2,3-Dihydroxy-isovalerate | cytosol | 1.1.1.86 | peg.593 | -
rxn08551: glycerol-3-phosphate acyltransferase (C18:0) | Glycerol-3-phosphate + Octadecanoyl-ACP → ACP + 1-octadecanoyl-sn-glycerol 3-phosphate | cytosol | 2.3.1.15 | peg.298 and peg.326 | -
rxn05614: L-methionine R-oxide transport via ABC system | H2O [cytosol] + ATP [cytosol] + L-methionine R-oxide [extracellular] → ADP [cytosol] + Phosphate [cytosol] + H+ [cytosol] + L-methionine R-oxide [cytosol] | several | - | peg.1125 | -
rxn05602: L-lactate reversible transport via proton symport | H+ [extracellular] + L-Lactate [extracellular] ⇌ H+ [cytosol] + L-Lactate [cytosol] | several | - | peg.67 | -
rxn06526: NADPH:protein-disulfide oxidoreductase | NADP + Protein dithiol ⇌ NADPH + H+ + Protein disulfide | cytosol | 1.8.1.8 | peg.564 | -
rxn05161: L-Leucine-ABC transport | H2O [cytosol] + ATP [cytosol] + L-Leucine [extracellular] → ADP [cytosol] + Phosphate [cytosol] + H+ [cytosol] + L-Leucine [cytosol] | several | 3.6.3.22 | peg.942 and peg.943 and peg.944 and peg.945 and peg.946 and peg.947 | -
rxn08547: glycerol-3-phosphate acyltransferase (C14:0) | Glycerol-3-phosphate + Myristoyl-ACP → ACP + 1-tetradecanoyl-sn-glycerol 3-phosphate | cytosol | 2.3.1.15 | peg.298 and peg.326 | -
rxn03406: Undecaprenyl-diphospho-N-acetylmuramoyl-(N-acetylglucosamine)- | ATP + NH3 + Undecaprenyl-diphospho-N-acetylmuramoyl-(N-acetylglucosamine)-L-alanyl-D-glutamyl-L-lysyl-D-alanyl-D-alanine → ADP + Phosphate + H+ + Undecaprenyl-diphospho-N-acetylmuramoyl-(N-acetylglucosamine)-L-alanyl-D-glutaminyl-L-lysyl-D-alanyl-D-alanine | cytosol | 6.3.1.2 | peg.649 | -
rxn05229: NCAIR synthetase and NCAIR mutase | ATP + H2CO3 + AIR → ADP + Phosphate + H+ + 5'-Phosphoribosyl-4-carboxy-5-aminoimidazole | cytosol | - | peg.652 | -
rxn10042: ATP synthase (four protons for one ATP) | ADP [cytosol] + Phosphate [cytosol] + 4 H+ [extracellular] ⇌ H2O [cytosol] + ATP [cytosol] + 3 H+ [cytosol] | several | 3.6.3.14, 7.1.2.2 | peg.1129 and peg.866 and peg.92 and peg.93 and peg.94 and peg.95 and peg.96 and peg.97 | -
rxn00322: L-Lysine carboxy-lyase | L-Lysine + H+ → CO2 + Cadaverine | cytosol | 4.1.1.18 | peg.703 | -
rxn03978: ammonia:ferricytochrome-c oxidoreductase | 2 H2O + NH3 + 6 Cytochrome c3+ ⇌ 8 H+ + Nitrite + 6 Cytochrome c2+ | cytosol | 1.7.2.2 | peg.1281 | -